One subsystem of Shewanella_sp__NWS_MAG_00001__testmultiplegenomes_RAST_fbamodel_SEED_model (TheMEMOLab/SalmonMicrobialGenomeAtlas_SMGA), a genome-scale metabolic model of Shewanella sp.: 3 reactions and 3 genes.
The model file names no subsystems; reactions are grouped by the subsystem or pathway that their identifiers have in BiGG, VMH, KEGG or MetaCyc, so a group may be only a fragment of its pathway.

reaction | equation | compartment | EC | gene rule | PMID
Butanoyl-CoA:(acceptor) 2,3-oxidoreductase | NADH + H+ + Crotonyl-CoA -> NAD + Butyryl-CoA | cytosol_0 | 1.3.1.44, 1.3.8.1 | Shewanella_sp._NWS_MAG_00001__testmultiplegenomes.RAST.CDS.2220 | -
L lysine carboxy lyase cadaverine forming | L-Lysine + H+ -> CO2 + Cadaverine | cytosol_0 | 4.1.1.18 | Shewanella_sp._NWS_MAG_00001__testmultiplegenomes.RAST.CDS.201 or Shewanella_sp._NWS_MAG_00001__testmultiplegenomes.RAST.CDS.1942 | -
6-Amino-2-oxohexanoate cyclation | 2-Oxo-6-aminocaproate -> H2O + H+ + delta1-Piperideine-2-carboxylate | cytosol_0 | - | unknown gene | -

Genes: Shewanella_sp._NWS_MAG_00001__testmultiplegenomes.RAST.CDS.2220, Shewanella_sp._NWS_MAG_00001__testmultiplegenomes.RAST.CDS.201, Shewanella_sp._NWS_MAG_00001__testmultiplegenomes.RAST.CDS.1942

Subsystem: Lysine degradation